Retinol metabolism in Streptococcus mutans LJ23
Subsystem of Path2Models BMID000000142231, a genome-scale metabolic model of Streptococcus mutans LJ23. It holds 2 reactions and 1 gene.
The model assigns no subsystems; reactions are grouped by the KEGG pathway of their KEGG reaction, so a group may be only a fragment of its pathway. Arrows are two-way because the pipeline did not curate directions.

reaction | equation | compartment | EC | gene rule | PMID
retinol:NAD+ oxidoreductase | H(+) + NADH(2-) + retinal <=> all-trans-retinol + NAD(+) | intracellular | 1.1.1.1, 1.1.1.105 | SMULJ23_0099 | -
retinol: NADP+ oxidoreductase | H(+) + retinal + NADPH <=> all-trans-retinol + NADP(+) | intracellular | 1.1.1.-, 1.1.1.105, 1.1.1.300 | SMULJ23_0099 | -